Nucleotide salvage pathway in Escherichia coli 99 1805
Subsystem of AGORA2 Escherichia coli 99 1805, a genome-scale metabolic model of Escherichia coli 99 1805, version 2.01. It holds 4 reactions and 6 genes.

1. Adenine Phosphoribosyltransferase, EC 2.4.2.7, 2.4.2.8
   Adenine + 5-Phospho-alpha-D-ribose 1-diphosphate -> AMP + Diphosphate  (cytosol)
   Genes: WP_001301904.1 or BC69_RS02995
   Rhea 16612; KEGG R00190; MetaNetX MNXR95482

2. Guanine Phosphoribosyltransferase, EC 2.4.2.22, 2.4.2.7, 2.4.2.8
   Guanine + 5-Phospho-alpha-D-ribose 1-diphosphate -> GMP + Diphosphate  (cytosol)
   Genes: BC69_RS01090 or BC69_RS01765
   Rhea 25427; KEGG R01229; MetaNetX MNXR100409

3. Hypoxanthine Phosphoribosyltransferase (Hypoxanthine), EC 2.4.2.8
   Hypoxanthine + 5-Phospho-alpha-D-ribose 1-diphosphate -> IMP + Diphosphate  (cytosol)
   Genes: BC69_RS01090
   Rhea 17976; KEGG R01132; MetaNetX MNXR100752

4. uracil phosphoribosyltransferase, EC 2.4.2.9
   5-Phospho-alpha-D-ribose 1-diphosphate + uracil -> Diphosphate + UMP  (cytosol)
   Genes: (BC69_RS15520 or WP_001295473.1) and unknown gene
   KEGG R00966; MetaNetX MNXR105142

Genes: WP_001301904.1, BC69_RS02995, BC69_RS01090, BC69_RS01765, BC69_RS15520, WP_001295473.1